iMM904 (lolmomarchal/BMI_206_project): Transport, Peroxisomal
Organism: Saccharomyces cerevisiae S288C
44 reactions and 4 genes.

1. 4 hydroxy 2 oxoglutarate peroxisomal transport via diffusion (4H2OGLTtp)
   4-hydroxy-2-oxoglutarate(2-) [cytosol] <-> 4-hydroxy-2-oxoglutarate(2-) [peroxisome]

2. acetylcarnitine transport out of peroxisome (ACRNtp)
   O-acetyl-L-carnitine [peroxisome] -> O-acetyl-L-carnitine [cytosol]

3. acetate transport peroxisomal (ACtp)
   acetate [cytosol] <-> acetate [peroxisome]

4. AKG transporter peroxisome (AKGtp)
   2-oxoglutarate(2-) [cytosol] <-> 2-oxoglutarate(2-) [peroxisome]

5. aspartate glutamate peroxisomal shuttle (ASPGLUtp)
   L-aspartate(1-) [cytosol] + L-glutamate(1-) [peroxisome] <-> L-glutamate(1-) [cytosol] + L-aspartate(1-) [peroxisome]

6. CO2 peroxisomal transport (CO2tp)
   CO2 [cytosol] <-> CO2 [peroxisome]

7. carnitine acetylcarnitine carrier peroxisomal (CRNCARtp)
   (R)-carnitine [cytosol] + O-acetyl-L-carnitine [peroxisome] -> O-acetyl-L-carnitine [cytosol] + (R)-carnitine [peroxisome]

8. carnitine transport into peroxsiome (CRNtp)
   (R)-carnitine [cytosol] -> (R)-carnitine [peroxisome]

9. cystathione peroxisomal transport (CYSTtp)
   L-cystathionine [cytosol] <-> L-cystathionine [peroxisome]

10. L erythro 4 hydroxyglutamate peroxisomal transport via diffusion (__iMM904__E4HGLUtp)
   L erythro 4 Hydroxyglutamate [cytosol] <-> L erythro 4 Hydroxyglutamate [peroxisome]

11. fatty acid peroxisomal transport (FA100tp)
   decanoate [cytosol] -> decanoate [peroxisome]

12. fatty acid peroxisomal transport (FA120tp)
   dodecanoate [cytosol] -> dodecanoate [peroxisome]

13. fatty acid peroxisomal transport (FA140tp)
   tetradecanoate [cytosol] -> tetradecanoate [peroxisome]

14. fatty acid peroxisomal transport (FA141tp)
   myristoleate [cytosol] -> myristoleate [peroxisome]

15. fatty acid peroxisomal transport (FA160tp)
   hexadecanoate [cytosol] -> hexadecanoate [peroxisome]

16. fatty acid peroxisomal transport (FA161tp)
   palmitoleate [cytosol] -> palmitoleate [peroxisome]

17. fatty acid peroxisomal transport (__iMM904__FA240tp)
   Tetracosanoate n C240 [cytosol] -> Tetracosanoate n C240 [peroxisome]
   Genes: FAT1

18. fatty acid peroxisomal transport (FA260tp)
   cerotate [cytosol] -> cerotate [peroxisome]
   Genes: FAT1

19. fatty acid peroxisomal transport (FA80tp)
   octanoate [cytosol] -> octanoate [peroxisome]

20. glyoxylate transport peroxisomal (GLXtp)
   glyoxylate [cytosol] <-> glyoxylate [peroxisome]

21. H2O transport peroxisomal (H2Otp)
   H2O [cytosol] <-> H2O [peroxisome]

22. fatty acid intracellular transport (HEXCCOAtx)
   hexacosanoyl-CoA(4-) [cytosol] <-> hexacosanoyl-CoA(4-) [peroxisome]

23. ammonia peroxisomal transport (NH4tp)
   ammonium [cytosol] <-> ammonium [peroxisome]

24. oxidized thioredoxin peroxisomal transport via diffusion (__iMM904__TRDOXtp)
   Oxidized thioredoxin [cytosol] <-> Oxidized thioredoxin [peroxisome]

25. reduced thioredoxin peroxisomal transport via diffusion (__iMM904__TRDRDtp)
   Reduced thioredoxin [cytosol] <-> Reduced thioredoxin [peroxisome]

26. fatty acid intracellular transport (TTCCOAtx)
   tetracosanoyl-CoA(4-) [cytosol] <-> tetracosanoyl-CoA(4-) [peroxisome]

27. 3 4 hydroxyphenyl pyruvate peroxisomal transport via proton symport (34HPPt2p)
   3-(4-hydroxyphenyl)pyruvate [cytosol] + hydron [cytosol] <-> 3-(4-hydroxyphenyl)pyruvate [peroxisome] + hydron [peroxisome]

28. AMPATP transporter peroxisomal (ATP2tp_H)
   ATP(4-) [cytosol] + adenosine 5'-monophosphate(2-) [peroxisome] + hydron [peroxisome] -> adenosine 5'-monophosphate(2-) [cytosol] + hydron [cytosol] + ATP(4-) [peroxisome]
   Genes: ANT1

29. fatty acid peroxisomal transport via ABC system (FA140COAabcp)
   myristoyl-CoA(4-) [cytosol] + ATP(4-) [peroxisome] + H2O [peroxisome] -> ADP(3-) [peroxisome] + hydron [peroxisome] + phosphate [peroxisome] + myristoyl-CoA(4-) [peroxisome]
   Genes: PXA1 and PXA2

30. ADPATP transporter peroxisomal (ATPtp_H)
   ATP(4-) [cytosol] + ADP(3-) [peroxisome] + hydron [peroxisome] -> ADP(3-) [cytosol] + hydron [cytosol] + ATP(4-) [peroxisome]
   Genes: ANT1

31. fatty acid peroxisomal transport via ABC system (FA141COAabcp)
   (9Z)-myristoleoyl-CoA(4-) [cytosol] + ATP(4-) [peroxisome] + H2O [peroxisome] -> ADP(3-) [peroxisome] + hydron [peroxisome] + phosphate [peroxisome] + (9Z)-myristoleoyl-CoA(4-) [peroxisome]
   Genes: PXA1 and PXA2

32. Homocysteine peroxisomal transport via proton symport (HCYSt2p)
   hydron [cytosol] + L-homocysteine zwitterion [cytosol] <-> hydron [peroxisome] + L-homocysteine zwitterion [peroxisome]

33. NMN peroxisomal transport via proton symport (NMNt2p)
   hydron [cytosol] + NMN(-) [cytosol] <-> hydron [peroxisome] + NMN(-) [peroxisome]

34. phosphate peroxisomal transport via proton symport (PIt2p)
   hydron [cytosol] + phosphate [cytosol] <-> hydron [peroxisome] + phosphate [peroxisome]

35. pyruvate peroxisomal transport via proton symport (PYRt2p)
   hydron [cytosol] + pyruvate [cytosol] <-> hydron [peroxisome] + pyruvate [peroxisome]

36. tyrosine peroxisomal transport via proton symport (TYRt2p)
   hydron [cytosol] + L-tyrosine [cytosol] <-> hydron [peroxisome] + L-tyrosine [peroxisome]

37. fatty acyl CoA peroxisomal transport via ABC system (FA160COAabcp)
   palmitoyl-CoA(4-) [cytosol] + ATP(4-) [peroxisome] + H2O [peroxisome] -> ADP(3-) [peroxisome] + hydron [peroxisome] + phosphate [peroxisome] + palmitoyl-CoA(4-) [peroxisome]
   Genes: PXA1 and PXA2

38. fatty acyl CoA peroxisomal transport via ABC system (FA161COAabcp)
   palmitoleoyl-CoA(4-) [cytosol] + ATP(4-) [peroxisome] + H2O [peroxisome] -> ADP(3-) [peroxisome] + hydron [peroxisome] + palmitoleoyl-CoA(4-) [peroxisome] + phosphate [peroxisome]
   Genes: PXA1 and PXA2

39. fatty acyl CoA transport via ABC system (FA180COAabcp)
   stearoyl-CoA(4-) [cytosol] + ATP(4-) [peroxisome] + H2O [peroxisome] -> ADP(3-) [peroxisome] + hydron [peroxisome] + phosphate [peroxisome] + stearoyl-CoA(4-) [peroxisome]
   Genes: PXA1 and PXA2

40. fatty acyl CoA peroxisomal transport via ABC system (FA181COAabcp)
   oleoyl-CoA(4-) [cytosol] + ATP(4-) [peroxisome] + H2O [peroxisome] -> ADP(3-) [peroxisome] + hydron [peroxisome] + oleoyl-CoA(4-) [peroxisome] + phosphate [peroxisome]
   Genes: PXA1 and PXA2

41. fatty acyl CoA peroxisomal transport via ABC system (__iMM904__FA182COAabcp)
   Octadecynoyl CoA n C182CoA [cytosol] + ATP(4-) [peroxisome] + H2O [peroxisome] -> ADP(3-) [peroxisome] + hydron [peroxisome] + Octadecynoyl CoA n C182CoA [peroxisome] + phosphate [peroxisome]
   Genes: PXA1 and PXA2

42. citratemalate antiport into peroxisome (CITtap)
   (S)-malate(2-) [cytosol] + citrate(3-) [peroxisome] <-> citrate(3-) [cytosol] + (S)-malate(2-) [peroxisome]

43. citrateisocitrate antiport into peroxisome (CITtcp)
   citrate(3-) [cytosol] + isocitrate(3-) [peroxisome] <-> isocitrate(3-) [cytosol] + citrate(3-) [peroxisome]

44. malateoxaloacetate shuttle (MALOAAtp)
   oxaloacetate(2-) [cytosol] + (S)-malate(2-) [peroxisome] <-> (S)-malate(2-) [cytosol] + oxaloacetate(2-) [peroxisome]

Genes: ANT1, PXA1, PXA2, FAT1